iZM_SDSU (nnguyen3/Zmobilis-OptKnock): Histidine Metabolism
Organism: Zymomonas mobilis subsp. mobilis ZM4 = ATCC 31821
10 reactions and 14 genes.

reaction | equation | compartment | EC | gene rule | PMID
Phosphoribosylpyrophosphate synthetase | Alpha-D-Ribose 5-phosphate + ATP ⇌ H+ + 5-Phospho-alpha-D-ribose 1-diphosphate + AMP | cytosol | 2.7.6.1 | ZMO1_ZMO1519 | -
ATP phosphoribosyltransferase | ATP + 5-Phospho-alpha-D-ribose 1-diphosphate → 1-(5-Phosphoribosyl)-ATP + Diphosphate | cytosol | 2.4.2.17 | ZMO1_ZMO1550 | -
Phosphoribosyl-ATP pyrophosphatase | 1-(5-Phosphoribosyl)-ATP + H2O → 1-(5-Phosphoribosyl)-AMP + H+ + Diphosphate | cytosol | 3.6.1.31 | ZMO1_ZMO1499 or ZMO1_ZMO1152 | -
Phosphoribosyl-AMP cyclohydrolase | 1-(5-Phosphoribosyl)-AMP + H2O → 1-(5-Phosphoribosyl)-5-[(5-phosphoribosylamino)methylideneamino]imidazole-4-carboxamide | cytosol | 3.5.4.19 | ZMO1_ZMO1178 | -
1-(5-phosphoribosyl)-5-[(5-phosphoribosylamino)methylideneamino)imidazole-4-carboxamide isomerase | 1-(5-Phosphoribosyl)-5-[(5-phosphoribosylamino)methylideneamino]imidazole-4-carboxamide ⇌ 5-[(5-phospho-1-deoxyribulos-1-ylamino)methylideneamino]-1-(5-phosphoribosyl)imidazole-4-carboxamide | cytosol | 5.3.1.16 | ZMO1_ZMO1500 or ZMO1_ZMO1501 | -
Imidazole-glycerol-3-phosphate synthase | L-Glutamine + 5-[(5-phospho-1-deoxyribulos-1-ylamino)methylideneamino]-1-(5-phosphoribosyl)imidazole-4-carboxamide → H+ + 5-Amino-1-(5-Phospho-D-ribosyl)imidazole-4-carboxamide + D-erythro-1-(Imidazol-4-yl)glycerol 3-phosphate + L-Glutamate | cytosol | 2.4.2.-, 4.1.3.-, 4.3.2. | ZMO1_ZMO1502 and ZMO1_ZMO1500 | -
Imidazoleglycerol-phosphate dehydratase | D-erythro-1-(Imidazol-4-yl)glycerol 3-phosphate → 3-(Imidazol-4-yl)-2-oxopropyl phosphate + H2O | cytosol | 4.2.1.19 | ZMO1_ZMO1503 | -
Histidinol-phosphate transaminase | L-Glutamate + 3-(Imidazol-4-yl)-2-oxopropyl phosphate → 2-Oxoglutarate + L-Histidinol phosphate | cytosol | 2.6.1.9 | ZMO1_ZMO0002 or ZMO1_ZMO0421 or ZMO1_ZMO1727 or ZMO1_ZMO1950 | -
Histidinol-phosphatase | L-Histidinol phosphate + H2O → Phosphate + L-Histidinol | cytosol | 3.1.3.15 | ZMO1_ZMO1503 | -
Histidinol dehydrogenase | 2 NAD+ + H2O + L-Histidinol → 3 H+ + L-Histidine + 2 NADH | cytosol | 1.1.1.23 | ZMO1_ZMO1551 | -